Transport, ABC system in an organism or community that the file does not name
Subsystem of GCF_020709535.1 (pascalaldo/bigg_models_data), a genome-scale metabolic model of an organism or community that the file does not name. It holds 8 reactions and 3 genes.
The model file names no subsystems; reactions are grouped by the subsystem or pathway that their identifiers have in BiGG, VMH, KEGG or MetaCyc, so a group may be only a fragment of its pathway.

1. L Alaninylglutamate  LalaLglu  transport via ABC system  periplasm (ALAGLUabcpp)
   L-alanine-L-glutamate [periplasm] + ATP [cytosol] + H2O [cytosol] -> L-alanine-L-glutamate [cytosol] + ADP [cytosol] + H+ [cytosol] + Phosphate [cytosol]
   Genes: CLOINNGCF_020709535_13090 or (CLOINNGCF_020709535_13085 and CLOINNGCF_020709535_13090)

2. Beta alanyl L alanine transport via ABC system  periplasm (BALAALAabcpp)
   ATP [cytosol] + Beta alanylL alanine [periplasm] + H2O [cytosol] -> ADP [cytosol] + Beta alanylL alanine [cytosol] + H+ [cytosol] + Phosphate [cytosol]
   Genes: CLOINNGCF_020709535_13090 or (CLOINNGCF_020709535_13085 and CLOINNGCF_020709535_13090)

3. Beta alanyl beta alanine transport via ABC system  periplasm (BALABALAabcpp)
   ATP [cytosol] + Beta alanyl beta alanine [periplasm] + H2O [cytosol] -> ADP [cytosol] + Beta alanyl beta alanine [cytosol] + H+ [cytosol] + Phosphate [cytosol]
   Genes: CLOINNGCF_020709535_13090 or (CLOINNGCF_020709535_13085 and CLOINNGCF_020709535_13090)

4. Beta alanyl L glycine transport via ABC system  periplasm (BALAGLYabcpp)
   ATP [cytosol] + Beta alanylL glycine [periplasm] + H2O [cytosol] -> ADP [cytosol] + Beta alanylL glycine [cytosol] + H+ [cytosol] + Phosphate [cytosol]
   Genes: CLOINNGCF_020709535_13090 or (CLOINNGCF_020709535_13085 and CLOINNGCF_020709535_13090)

5. Beta alanyl L leucine transport via ABC system  periplasm (BALALEUabcpp)
   ATP [cytosol] + Beta alanylL leucine [periplasm] + H2O [cytosol] -> ADP [cytosol] + Beta alanylL leucine [cytosol] + H+ [cytosol] + Phosphate [cytosol]
   Genes: CLOINNGCF_020709535_13090 or (CLOINNGCF_020709535_13085 and CLOINNGCF_020709535_13090)

6. Beta alanyl L alanine transport via ABC system  periplasm (BLAMDabcpp)
   ATP [cytosol] + Beta Alaninamide [periplasm] + H2O [cytosol] -> ADP [cytosol] + Beta Alaninamide [cytosol] + H+ [cytosol] + Phosphate [cytosol]
   Genes: CLOINNGCF_020709535_13090 or (CLOINNGCF_020709535_13085 and CLOINNGCF_020709535_13090)

7. Carnosine transport via ABC system  periplasm (CARNabcpp)
   ATP [cytosol] + L-Carnosine [periplasm] + H2O [cytosol] -> ADP [cytosol] + L-Carnosine [cytosol] + H+ [cytosol] + Phosphate [cytosol]
   Genes: CLOINNGCF_020709535_13090 or (CLOINNGCF_020709535_13085 and CLOINNGCF_020709535_13090)

8. Urea transport via ABC system (periplasm) (UREAabcpp)
   ATP [cytosol] + H2O [cytosol] + Urea [periplasm] -> ADP [cytosol] + H+ [cytosol] + Phosphate [cytosol] + Urea [cytosol]
   Genes: CLOINNGCF_020709535_07365